De Novo Triacylglycerol Biosynthesis TG(20:1(11Z)/15:0/22:5(4Z,7Z,10Z,13Z,16Z)) (SMP0155279, PW156948)

Organism: Bos taurus
Category: Metabolite Pathway / Metabolic
Propagated by homology from SMP0022591

Reactions among these elements:
1. Dihydroxyacetone phosphate + NADH => Glycerol 3-phosphate + NAD; catalyst: Glycerol-3-phosphate dehydrogenase [NAD(+)], cytoplasmic (GPD1)
2. Gondoyl-CoA + Glycerol 3-phosphate => Coenzyme A + LysoPA(20:1(11Z)/0:0); catalyst: Glycerol-3-phosphate acyltransferase (GNPAT)
3. LysoPA(20:1(11Z)/0:0) + Pentadecanoyl-CoA => Coenzyme A + PA(20:1(11Z)/15:0); catalyst: 1-Acyl-sn-glycerol-3-phosphate acyltransferase
4. PA(20:1(11Z)/15:0) + Water => DG(20:1(11Z)/15:0/0:0) + Phosphate; catalyst: Phosphatidate phosphatase
5. DG(20:1(11Z)/15:0/0:0) + Osbondoyl-CoA => TG(20:1(11Z)/15:0/22:5(4Z,7Z,10Z,13Z,16Z)) + Coenzyme A; catalyst: Diacylglycerol O-acyltransferase

Proteins:
Glycerol-3-phosphate dehydrogenase [NAD(+)], cytoplasmic (GPD1, Q5EA88)

Metabolites:
Coenzyme A; DG(20:1(11Z)/15:0/0:0); Dihydroxyacetone phosphate; Glycerol 3-phosphate; Gondoyl-CoA; Hydrogen Ion; LysoPA(20:1(11Z)/0:0); NAD; NADH; Osbondoyl-CoA; PA(20:1(11Z)/15:0); Pentadecanoyl-CoA; Phosphate; TG(20:1(11Z)/15:0/22:5(4Z,7Z,10Z,13Z,16Z)); Water

Description:
A triglyceride (TG, triacylglycerol, TAG, or triacylglyceride) is an ester derived from glycerol and three fatty acids. Triglycerides are the main constituents of body fat in humans and other animals, as well as vegetable fat. They are also present in the blood to enable the bidirectional transference of adipose fat and blood glucose from the liver, and are a major component of human skin oils. (Wikipedia) De novo biosynthesis of triglycerides is also known as the phosphatidic acid pathway, and it is mainly associated with the liver and adipose tissue. All membrane-localized enzymes are coloured dark green in the image. First, dihydroxyacetone phosphate (or glycerone phosphate) from glycolysis is used by the cytosolic enzyme glycerol-3-phosphate dehydrogenase [NAD(+)] to synthesize sn-glycerol 3-phosphate. Second, the mitochondrial outer membrane enzyme glycerol-3-phosphate acyltransferase esterifies an acyl-group to the sn-1 position of sn-glycerol 3-phosphate to form 1-acyl-sn-glycerol 3-phosphate (lysophosphatidic acid or LPA). The next three steps are localized to the endoplasmic reticulum membrane. The enzyme 1-acyl-sn-glycerol-3-phosphate acyltransferase converts LPA into phosphatidic acid (1,2-diacyl-sn-glycerol 3-phosphate) by esterifying an acyl-group to the sn-2 position of the glycerol backbone. Next, magnesium-dependent phosphatidate phosphatase catalyzes the conversion of phosphatidic acid into diacylglycerol. Last, the enzyme diacylglycerol O-acyltransferase synthesizes triacylglycerol from diacylglycerol and a fatty acyl-CoA.

References:
PMID 16305752, PMID 16276094, PMID 11860120, PMID 19393038, PMID 11827942, PMID 12077321